Prokaryote_Universal (emmamglass/reconstructor): ethiin metabolism
Organism: an organism or community that the file does not name
6 reactions.
The model file names no subsystems; reactions are grouped by the subsystem or pathway that their identifiers have in BiGG, VMH, KEGG or MetaCyc, so a group may be only a fragment of its pathway.

1. RXN-8919
   L-Cysteine + Bimethyl -> 2 H+ + (2R)-2-azaniumyl-3-(ethylsulfanyl)propanoate  (cytosol)

2. RXN-8915
   H2O + O2 + (2R)-2-azaniumyl-3-(ethylsulfanyl)propanoate <-> H2O2 + 3-(ethylsulfinyl)-L-alanine  (cytosol)

3. RXN-8916, EC 4.4.1.4
   H2O + 3-(ethylsulfinyl)-L-alanine <-> NH3 + Pyruvate + ethylsulfenate  (cytosol)

4. rxn42541_c
   3-(ethylsulfinyl)-L-alanine <-> Dehydroalanine + ethylsulfenate  (cytosol)

5. rxn46282_c
   2 ethylsulfenate <-> H2O + diethyl thiosulfinate  (cytosol)

6. rxn43196_c
   O-Acetyl-L-serine + 1-ethanethiol -> Acetate + H+ + (2R)-2-azaniumyl-3-(ethylsulfanyl)propanoate  (cytosol)